Aminoacyl-tRNA biosynthesis in Sphingobium japonicum (strain NBRC 101211 / UT26S)
Subsystem of Path2Models BMID000000140570, a genome-scale metabolic model of Sphingobium japonicum (strain NBRC 101211 / UT26S). It holds 25 reactions and 51 genes.
The model assigns no subsystems; reactions are grouped by the KEGG pathway of their KEGG reaction, so a group may be only a fragment of its pathway. Arrows are two-way because the pipeline did not curate directions.

reaction | equation | compartment | EC | gene rule | PMID
MNXR55425_i: 10-Formyltetrahydrofolate:L-methionyl-tRNA N-formyltransferase | (6S)-5,6,7,8-tetrahydrofolate + N-formylmethionyl-tRNA(fMet) <=> 10-formyltetrahydrofolate(2-) + Met-tRNA(Met) | intracellular | 2.1.2.9 | SJA_C1_24550 or SJA_C1_34820 | -
MNXR48613_i: L-Methionine:tRNAMet ligase (AMP-forming) | H(+) + diphosphate(3-) + AMP + Met-tRNA(Met) <=> ATP + L-methionine zwitterion + tRNA(Met) | intracellular | 6.1.1.10 | SJA_C1_16620 or MetaCyc_GHEL_1688_MONOMER | -
MNXR55176_i: L-Cysteine:tRNA(Cys) ligase (AMP-forming) | H(+) + ATP + L-cysteine zwitterion + tRNA(Cys) <=> diphosphate(3-) + AMP + L-cysteinyl-tRNA(Cys) | intracellular | 6.1.1.16 | SJA_C1_33290 or MetaCyc_GHEL_3384_MONOMER | -
MNXR48752_i: L-glutamate:tRNA(Glu) ligase (AMP-forming) | ATP + L-glutamate + tRNA(Glu) <=> diphosphate(3-) + AMP + L-glutamyl-tRNA(Glu) | intracellular | 6.1.1.17, 6.1.1.24 | SJA_C1_03200 or SJA_C1_08940 or MetaCyc_GHEL_330_MONOMER or MetaCyc_GHEL_808_MONOMER or MetaCyc_GHEL_908_MONOMER | -
MNXR59559_i: Glu-tRNA(Gln):L-glutamine amido-ligase(ADP-forming) | H2O + ATP + L-glutamine zwitterion + L-glutamyl-tRNA(Glu) <=> 2 H(+) + ADP + L-glutamate + Gln-tRNA(Gln) + phosphate | intracellular | 6.3.5.7 | SJA_C1_22060 or SJA_C1_22090 or SJA_C1_22100 | -
MNXR35885_i: L-Glutamine:tRNA(Gln) ligase (AMP-forming) | H(+) + diphosphate(3-) + AMP + Gln-tRNA(Gln) <=> ATP + L-glutamine zwitterion + tRNA(Gln) | intracellular | 6.1.1.18 | - | -
MNXR36000_i: Asp-tRNA(Asn):L-glutamine amido-ligase (ADP-forming) | H2O + ATP + L-glutamine zwitterion + L-aspartyl-tRNA(Asn) <=> 2 H(+) + ADP + L-glutamate + Asn-tRNA(Asn) + phosphate | intracellular | 6.3.5.6 | SJA_C1_22060 or SJA_C1_22090 or SJA_C1_22100 or MetaCyc_GHEL_2248_MONOMER or MetaCyc_GHEL_2251_MONOMER or MetaCyc_GHEL_2252_MONOMER | -
MNXR48605_i: L-Asparagine:tRNA(Asn) ligase (AMP-forming) | H(+) + diphosphate(3-) + AMP + Asn-tRNA(Asn) <=> L-asparagine zwitterion + ATP + tRNA(Asn) | intracellular | 6.1.1.22 | - | -
MNXR48604_i: L-Aspartate:tRNAAsp ligase (AMP-forming) | ATP + L-aspartate(1-) + tRNA(Asn) <=> diphosphate(3-) + AMP + L-aspartyl-tRNA(Asn) | intracellular | 6.1.1.-, 6.1.1.23 | - | -
MNXR55086_i: L-Aspartate:tRNA(Asp) ligase (AMP-forming) | ATP + L-aspartate(1-) + tRNA(Asp) <=> diphosphate(3-) + AMP + L-aspartyl-tRNA(Asn) | intracellular | 6.1.1.12, 6.1.1.23 | SJA_C1_32910 or MetaCyc_GHEL_3346_MONOMER | -
MNXR48610_i: L-Isoleucine:tRNA(Ile) ligase (AMP-forming) | H(+) + diphosphate(3-) + AMP + L-isoleucyl-tRNA(Ile) <=> L-isoleucine zwitterion + ATP + tRNA(Ile) | intracellular | 6.1.1.5 | SJA_C1_22910 or MetaCyc_GHEL_2334_MONOMER | -
MNXR48609_i: L-Histidine:tRNA(His) ligase (AMP-forming) | H(+) + diphosphate(3-) + AMP + L-histidyl-tRNA(His) <=> L-histidine zwitterion + ATP + tRNA(His) | intracellular | 6.1.1.21 | SJA_C1_00620 or MetaCyc_GHEL_62_MONOMER | -
MNXR48614_i: L-Phenylalanine:tRNA(Ala) ligase (AMP-forming) | H(+) + diphosphate(3-) + AMP + L-phenylalanyl-tRNA(Phe) <=> ATP + tRNA(Phe) + L-phenylalanine | intracellular | 6.1.1.20 | SJA_C1_34560 or SJA_C1_34570 or MetaCyc_GHEL_3512_MONOMER or MetaCyc_GHEL_3513_MONOMER | -
MNXR48603_i: L-Arginine:tRNA(Arg) ligase (AMP-forming) | 2 H(+) + diphosphate(3-) + AMP + Arg-tRNA(Arg) <=> ATP + L-argininium(1+) + tRNA(Arg) | intracellular | 6.1.1.19 | SJA_C1_28150 or MetaCyc_GHEL_2866_MONOMER | -
MNXR48608_i: glycine:tRNA(Gly) ligase (AMP-forming) | H(+) + diphosphate(3-) + AMP + glycyl-tRNA(Gly) <=> glycine + ATP + tRNA(Gly) | intracellular | 6.1.1.14 | SJA_C1_17780 or SJA_C1_17790 or MetaCyc_GHEL_1807_MONOMER or MetaCyc_GHEL_1808_MONOMER | -
MNXR48615_i: L-Serine:tRNA(Ser) ligase (AMP-forming) | H(+) + diphosphate(3-) + AMP + L-seryl-tRNA(Ser) <=> ATP + L-serine + tRNA(Ser) | intracellular | 6.1.1.11 | SJA_C1_12700 or MetaCyc_GHEL_1287_MONOMER | -
MNXR60695_i: L-serine:tRNASec ligase (AMP-forming) | H(+) + ATP + L-serine + tRNA(Sec) <=> diphosphate(3-) + AMP + L-seryl-tRNA(Sec) | intracellular | 6.1.1.11 | SJA_C1_12700 or MetaCyc_GHEL_1287_MONOMER | -
MNXR50045_i: L-Valine:tRNAVal ligase (AMP-forming) | H(+) + diphosphate(3-) + AMP + L-valyl-tRNA(Val) <=> L-valine zwitterion + ATP + tRNA(Val) | intracellular | 6.1.1.9 | SJA_C1_25060 or MetaCyc_GHEL_2553_MONOMER | -
MNXR39686_i: L-Alanine:tRNA(Ala) ligase (AMP-forming) | H(+) + diphosphate(3-) + AMP + Ala-tRNA(Ala) <=> ATP + L-alanine zwitterion + tRNA(Ala) | intracellular | 6.1.1.7 | SJA_C1_21580 or MetaCyc_GHEL_2197_MONOMER | -
MNXR55679_i: L-Lysine:tRNALys ligase (AMP-forming) | H(+) + ATP + L-lysinium(1+) + MNXM95609 <=> diphosphate(3-) + AMP + L-lysyl-tRNA(Lys) | intracellular | 6.1.1.6 | SJA_C1_32460 or MetaCyc_GHEL_3301_MONOMER | -
MNXR48611_i: L-Leucine:tRNA(Leu) ligase (AMP-forming) | H(+) + diphosphate(3-) + AMP + Leu-tRNA(Leu) <=> L-leucine zwitterion + ATP + tRNA(Leu) | intracellular | 6.1.1.4 | SJA_C1_00420 or MetaCyc_GHEL_42_MONOMER | -
MNXR48616_i: L-Threonine:tRNA(Thr) ligase (AMP-forming) | H(+) + diphosphate(3-) + AMP + L-threonyl-tRNA(Thr) <=> L-threonine zwitterion + ATP + tRNA(Thr) | intracellular | 6.1.1.3 | SJA_C1_07900 or MetaCyc_GHEL_803_MONOMER | -
MNXR48617_i: L-Tryptophan -tRNA(Trp) ligase (AMP-forming) | H(+) + diphosphate(3-) + AMP + L-tryptophyl-tRNA(Trp) <=> ATP + tRNA(Trp) + L-tryptophan zwitterion | intracellular | 6.1.1.2 | SJA_C1_08270 or MetaCyc_GHEL_841_MONOMER | -
MNXR39679_i: L-Tyrosine:tRNA(Tyr) ligase (AMP-forming) | H(+) + diphosphate(3-) + AMP + L-tyrosyl-tRNA(Tyr) <=> ATP + L-tyrosine zwitterion + tRNA(Tyr) | intracellular | 6.1.1.1 | SJA_C1_14250 or MetaCyc_GHEL_1447_MONOMER | -
MNXR39691_i: L-proline:tRNA(Pro) ligase (AMP-forming) | H(+) + diphosphate(3-) + AMP + L-prolyl-tRNA(Pro) <=> L-proline + ATP + tRNA(Pro) | intracellular | 6.1.1.15 | SJA_C1_16950 or MetaCyc_GHEL_1722_MONOMER | -

Genes: SJA_C1_24550, SJA_C1_34820, SJA_C1_03200, SJA_C1_08940, MetaCyc_GHEL_330_MONOMER, MetaCyc_GHEL_808_MONOMER, MetaCyc_GHEL_908_MONOMER, SJA_C1_22910, MetaCyc_GHEL_2334_MONOMER, SJA_C1_00620, MetaCyc_GHEL_62_MONOMER, SJA_C1_34560, SJA_C1_34570, MetaCyc_GHEL_3512_MONOMER, MetaCyc_GHEL_3513_MONOMER, SJA_C1_28150, MetaCyc_GHEL_2866_MONOMER, SJA_C1_33290, MetaCyc_GHEL_3384_MONOMER, SJA_C1_17780, SJA_C1_17790, MetaCyc_GHEL_1807_MONOMER, MetaCyc_GHEL_1808_MONOMER, SJA_C1_32910, MetaCyc_GHEL_3346_MONOMER, SJA_C1_12700, MetaCyc_GHEL_1287_MONOMER, SJA_C1_16620, MetaCyc_GHEL_1688_MONOMER, SJA_C1_25060, MetaCyc_GHEL_2553_MONOMER, SJA_C1_21580, MetaCyc_GHEL_2197_MONOMER, SJA_C1_32460, MetaCyc_GHEL_3301_MONOMER, SJA_C1_00420, MetaCyc_GHEL_42_MONOMER, SJA_C1_07900, MetaCyc_GHEL_803_MONOMER, SJA_C1_08270, MetaCyc_GHEL_841_MONOMER, SJA_C1_14250, MetaCyc_GHEL_1447_MONOMER, SJA_C1_16950, MetaCyc_GHEL_1722_MONOMER, SJA_C1_22060, SJA_C1_22090, SJA_C1_22100, MetaCyc_GHEL_2248_MONOMER, MetaCyc_GHEL_2251_MONOMER, MetaCyc_GHEL_2252_MONOMER